Pyruvate metabolism in Saccharomyces cerevisiae S288C
Subsystem of Results_151012_ethanol_0.25_iMM904_NADcorrected_1127_FTHFLm_g_m_n_c (tlawrence3/Tasmanian-Devil), a genome-scale metabolic model of Saccharomyces cerevisiae S288C. It holds 13 reactions and 21 genes.
The model file names no subsystems; reactions are grouped by the subsystem or pathway that their identifiers have in BiGG, VMH, KEGG or MetaCyc, so a group may be only a fragment of its pathway.

reaction | equation | compartment | EC | gene rule | PMID
R_ACS: Acetyl-CoA synthetase | Acetate + Coenzyme_A => Acetyl_CoA | cytosol | 6.2.1.1 | ACS2 [YLR153C] | -
R_ALCD2irm: Alcohol dehydrogenase  reverse rxn  acetaldehyde   ethanol   mitochondrial | Acetaldehyde => Ethanol | mitochondrion | 1.1.1.1, 1.1.1.71 | ADH3 [YMR083W] | -
R_ALDD2ym: Aldehyde dehydrogenase  acetylaldehyde  NADP   mitochondrial | Acetaldehyde => Acetate | mitochondrion | 1.2.1.-, 1.2.1.4, 1.2.1.5 | ALD5 [YER073W] or ALD4 [YOR374W] | -
R_ACSm: Acetyl CoA synthetase | Acetate + Coenzyme_A => Acetyl_CoA | mitochondrion | 6.2.1.1 | ACS1 [YAL054C] | -
R_ACOAHim: Acetyl CoA hydrolase  mitochondrial  irreversible | Acetyl_CoA => Acetate + Coenzyme_A | mitochondrion | 3.1.2.1 | ACH1 [YBL015W] | -
R_HCITSm: Homocitrate synthase | Acetyl_CoA + 2_Oxoglutarate => Coenzyme_A + 2 Hydroxybutane 1 2 4 tricarboxylate | mitochondrion | - | - | -
R_GCC2cm: Glycine cleavage complex  lipoamide   mitochondrial | Dihydrolipoamide <=> Lipoamide | mitochondrion | 1.8.1, 1.8.1.4 | GCV1 [YDR019C] and GCV2 [YMR189W] and GCV3 [YAL044C] and LPD1 [YFL018C] | -
R_L_LACD2cm: L Lactate dehydrogenase  cytosolicmitochondrial | L_Lactate => Pyruvate | cytosol | - | (CYB2 [YML054C] and CYC7 [YEL039C]) or (CYB2 [YML054C] and CYC1 [YJR048W]) | -
R_PYRDC: Pyruvate decarboxylase | Pyruvate => Acetaldehyde + CO2 | cytosol | 4.1.1.1 | PDC6 [YGR087C] or PDC5 [YLR134W] or PDC1 [YLR044C] | -
R_ALCD2ir: Alcohol dehydrogenase  reverse rxn  acetaldehyde   ethanol | Acetaldehyde => Ethanol | cytosol | 1.1.1.1, 1.1.1.71 | ADH1 [YOL086C] or ADH4 [YGL256W] or ADH5 [YBR145W] | -
R_ALCD2x: Alcohol dehydrogenase (ethanol) | Ethanol <=> Acetaldehyde | cytosol | 1.1.1.1, 1.1.1.71 | SFA1 [YDL168W] | -
R_PYRDC2: Pyruvate decarboxylase  acetoin forming | Acetaldehyde + Pyruvate => R Acetoin + CO2 | cytosol | - | PDC1 [YLR044C] or PDC6 [YGR087C] or PDC5 [YLR134W] | -
R_ME2m: Malic enzyme  NADP   mitochondrial | L_Malate => CO2 + Pyruvate | mitochondrion | 1.1.1.40 | MAE1 [YKL029C] | -

Genes: ACH1, ACS2, ACS1, ADH1, ADH4, ADH5, ADH3, SFA1, ALD5, ALD4, GCV1, GCV2, GCV3, LPD1, CYB2, CYC7, CYC1, MAE1, PDC6, PDC5, PDC1